Transport, ER membrane to Golgi membrane in Yarrowia lipolytica
Subsystem of Genome-scale model of Yarrowia lipolytica W29 (yhong075-sketch/iyali26_gem), a genome-scale metabolic model of Yarrowia lipolytica. It holds 5 reactions.

1. diglyceride transport, ER membrane-Golgi membrane
   diglyceride [endosomal membrane] → diglyceride [Golgi membrane] Closed in the default model.

2. phosphatidate transport, ER membrane-Golgi membrane
   phosphatidate [endosomal membrane] ⇌ phosphatidate [Golgi membrane]

3. 1-phosphatidyl-1D-myo-inositol transport, ER membrane-Golgi membrane
   1-phosphatidyl-1D-myo-inositol [endosomal membrane] ⇌ 1-phosphatidyl-1D-myo-inositol [Golgi membrane]
   MetaNetX MNXR102336

4. phosphatidyl-L-serine transport, ER membrane-Golgi membrane
   phosphatidyl-L-serine [endosomal membrane] ⇌ phosphatidyl-L-serine [Golgi membrane]

5. phosphatidylethanolamine transport, Golgi membrane-ER membrane
   phosphatidylethanolamine [Golgi membrane] ⇌ phosphatidylethanolamine [endosomal membrane]